# Metabolic pathways - Acanthaster planci (crown-of-thorns starfish) (part 1 of 10)
KEGG pathway aplc01100
Organism: Acanthaster planci (crown-of-thorns starfish) (Eukaryotes > Animals > other Deuterostomes > Echinoderms)
The steps and any description are KEGG's general ones. This genome's genes are matched to them by orthology.
Class: Pathway map

## beta-Oxidation (module M00087, complete in this genome)
1) Palmitoyl-CoA <=> trans-Hexadec-2-enoyl-CoA. Palmitoyl-CoA + FAD <=> trans-Hexadec-2-enoyl-CoA + FADH2 (R01279, EC 1.3.3.6, 1.3.8.7, 1.3.8.9). Catalysed by acyl-CoA oxidase: acox1 (110978212), 110984845, 110984875; acyl-CoA dehydrogenase: 110975775; very long chain acyl-CoA dehydrogenase: acadvl (110981027).
2) trans-Hexadec-2-enoyl-CoA <=> (S)-3-Hydroxyhexadecanoyl-CoA. (S)-3-Hydroxyhexadecanoyl-CoA <=> trans-Hexadec-2-enoyl-CoA + H2O (R04738, EC 4.2.1.17). Catalysed by enoyl-CoA hydratase: echs1 (110986119); enoyl-CoA hydratase / 3-hydroxyacyl-CoA dehydrogenase / 3,2-trans-enoyl-CoA isomerase: 110973407; enoyl-CoA hydratase / long-chain 3-hydroxyacyl-CoA dehydrogenase: hadha (110978691).
3) (S)-3-Hydroxyhexadecanoyl-CoA <=> 3-Oxopalmitoyl-CoA. (S)-3-Hydroxyhexadecanoyl-CoA + NAD+ <=> 3-Oxopalmitoyl-CoA + NADH + H+ (R04737, EC 1.1.1.211, 1.1.1.35). Catalysed by 3-hydroxyacyl-CoA dehydrogenase: hadh (110986845); enoyl-CoA hydratase / 3-hydroxyacyl-CoA dehydrogenase / 3,2-trans-enoyl-CoA isomerase: 110973407; enoyl-CoA hydratase / long-chain 3-hydroxyacyl-CoA dehydrogenase: hadha.
4) 3-Oxopalmitoyl-CoA <=> Tetradecanoyl-CoA + Acetyl-CoA. Tetradecanoyl-CoA + Acetyl-CoA <=> CoA + 3-Oxopalmitoyl-CoA (R03991, EC 2.3.1.16). Catalysed by acetyl-CoA acyltransferase 2: 110982367; acetyl-CoA acyltransferase: hadhb (110978726); acetyl-CoA acyltransferase 1: 110989318.
5) Tetradecanoyl-CoA <=> trans-Tetradec-2-enoyl-CoA. Tetradecanoyl-CoA + FAD <=> trans-Tetradec-2-enoyl-CoA + FADH2 (R03990, EC 1.3.3.6, 1.3.8.7, 1.3.8.9). Catalysed by acyl-CoA oxidase: acox1, 110984845, 110984875; acyl-CoA dehydrogenase: 110975775; very long chain acyl-CoA dehydrogenase: acadvl.
6) trans-Tetradec-2-enoyl-CoA <=> (S)-3-Hydroxytetradecanoyl-CoA. (S)-3-Hydroxytetradecanoyl-CoA <=> trans-Tetradec-2-enoyl-CoA + H2O (R04740, EC 4.2.1.17). Catalysed by enoyl-CoA hydratase: echs1; enoyl-CoA hydratase / 3-hydroxyacyl-CoA dehydrogenase / 3,2-trans-enoyl-CoA isomerase: 110973407; enoyl-CoA hydratase / long-chain 3-hydroxyacyl-CoA dehydrogenase: hadha.
7) (S)-3-Hydroxytetradecanoyl-CoA <=> 3-Oxotetradecanoyl-CoA. (S)-3-Hydroxytetradecanoyl-CoA + NAD+ <=> 3-Oxotetradecanoyl-CoA + NADH (R04739, EC 1.1.1.211, 1.1.1.35). Catalysed by 3-hydroxyacyl-CoA dehydrogenase: hadh; enoyl-CoA hydratase / 3-hydroxyacyl-CoA dehydrogenase / 3,2-trans-enoyl-CoA isomerase: 110973407; enoyl-CoA hydratase / long-chain 3-hydroxyacyl-CoA dehydrogenase: hadha.
8) 3-Oxotetradecanoyl-CoA <=> Lauroyl-CoA + Acetyl-CoA. Lauroyl-CoA + Acetyl-CoA <=> CoA + 3-Oxotetradecanoyl-CoA (R03858, EC 2.3.1.16). Catalysed by acetyl-CoA acyltransferase 2: 110982367; acetyl-CoA acyltransferase: hadhb; acetyl-CoA acyltransferase 1: 110989318.
9) Lauroyl-CoA <=> 2-trans-Dodecenoyl-CoA. Lauroyl-CoA + FAD <=> 2-trans-Dodecenoyl-CoA + FADH2 (R03857, EC 1.3.3.6, 1.3.8.7). Catalysed by acyl-CoA oxidase: acox1, 110984845, 110984875; acyl-CoA dehydrogenase: 110975775.
10) 2-trans-Dodecenoyl-CoA <=> (S)-3-Hydroxydodecanoyl-CoA. (S)-3-Hydroxydodecanoyl-CoA <=> 2-trans-Dodecenoyl-CoA + H2O (R04170, EC 4.2.1.17). Catalysed by enoyl-CoA hydratase: echs1; enoyl-CoA hydratase / 3-hydroxyacyl-CoA dehydrogenase / 3,2-trans-enoyl-CoA isomerase: 110973407; enoyl-CoA hydratase / long-chain 3-hydroxyacyl-CoA dehydrogenase: hadha.
11) (S)-3-Hydroxydodecanoyl-CoA <=> 3-Oxododecanoyl-CoA. (S)-3-Hydroxydodecanoyl-CoA + NAD+ <=> 3-Oxododecanoyl-CoA + NADH + H+ (R04741, EC 1.1.1.211, 1.1.1.35). Catalysed by 3-hydroxyacyl-CoA dehydrogenase: hadh; enoyl-CoA hydratase / 3-hydroxyacyl-CoA dehydrogenase / 3,2-trans-enoyl-CoA isomerase: 110973407; enoyl-CoA hydratase / long-chain 3-hydroxyacyl-CoA dehydrogenase: hadha.
12) 3-Oxododecanoyl-CoA <=> Decanoyl-CoA + Acetyl-CoA. Decanoyl-CoA + Acetyl-CoA <=> CoA + 3-Oxododecanoyl-CoA (R04742, EC 2.3.1.16). Catalysed by acetyl-CoA acyltransferase 2: 110982367; acetyl-CoA acyltransferase: hadhb; acetyl-CoA acyltransferase 1: 110989318.
13) Decanoyl-CoA <=> trans-Dec-2-enoyl-CoA. Decanoyl-CoA + FAD <=> trans-Dec-2-enoyl-CoA + FADH2 (R04754, EC 1.3.3.6, 1.3.8.7). Catalysed by acyl-CoA oxidase: acox1, 110984845, 110984875; acyl-CoA dehydrogenase: 110975775.
14) trans-Dec-2-enoyl-CoA <=> (S)-Hydroxydecanoyl-CoA. (S)-Hydroxydecanoyl-CoA <=> trans-Dec-2-enoyl-CoA + H2O (R04744, EC 4.2.1.17). Catalysed by enoyl-CoA hydratase: echs1; enoyl-CoA hydratase / 3-hydroxyacyl-CoA dehydrogenase / 3,2-trans-enoyl-CoA isomerase: 110973407; enoyl-CoA hydratase / long-chain 3-hydroxyacyl-CoA dehydrogenase: hadha.
15) (S)-Hydroxydecanoyl-CoA <=> 3-Oxodecanoyl-CoA. (S)-Hydroxydecanoyl-CoA + NAD+ <=> 3-Oxodecanoyl-CoA + NADH + H+ (R04743, EC 1.1.1.211, 1.1.1.35). Catalysed by 3-hydroxyacyl-CoA dehydrogenase: hadh; enoyl-CoA hydratase / 3-hydroxyacyl-CoA dehydrogenase / 3,2-trans-enoyl-CoA isomerase: 110973407; enoyl-CoA hydratase / long-chain 3-hydroxyacyl-CoA dehydrogenase: hadha.
16) 3-Oxodecanoyl-CoA <=> Octanoyl-CoA + Acetyl-CoA. Octanoyl-CoA + Acetyl-CoA <=> CoA + 3-Oxodecanoyl-CoA (R03778, EC 2.3.1.16). Catalysed by acetyl-CoA acyltransferase 2: 110982367; acetyl-CoA acyltransferase: hadhb; acetyl-CoA acyltransferase 1: 110989318.
17) Octanoyl-CoA <=> trans-Oct-2-enoyl-CoA. Octanoyl-CoA + FAD <=> trans-Oct-2-enoyl-CoA + FADH2 (R03777, EC 1.3.3.6, 1.3.8.7). Catalysed by acyl-CoA oxidase: acox1, 110984845, 110984875; acyl-CoA dehydrogenase: 110975775.
18) trans-Oct-2-enoyl-CoA <=> (S)-3-Hydroxyoctanoyl-CoA. (S)-3-Hydroxyoctanoyl-CoA <=> trans-Oct-2-enoyl-CoA + H2O (R04746, EC 4.2.1.17). Catalysed by enoyl-CoA hydratase: echs1; enoyl-CoA hydratase / 3-hydroxyacyl-CoA dehydrogenase / 3,2-trans-enoyl-CoA isomerase: 110973407; enoyl-CoA hydratase / long-chain 3-hydroxyacyl-CoA dehydrogenase: hadha.
19) (S)-3-Hydroxyoctanoyl-CoA <=> 3-Oxooctanoyl-CoA. (S)-3-Hydroxyoctanoyl-CoA + NAD+ <=> 3-Oxooctanoyl-CoA + NADH + H+ (R04745, EC 1.1.1.211, 1.1.1.35). Catalysed by 3-hydroxyacyl-CoA dehydrogenase: hadh; enoyl-CoA hydratase / 3-hydroxyacyl-CoA dehydrogenase / 3,2-trans-enoyl-CoA isomerase: 110973407; enoyl-CoA hydratase / long-chain 3-hydroxyacyl-CoA dehydrogenase: hadha.
20) 3-Oxooctanoyl-CoA <=> Hexanoyl-CoA + Acetyl-CoA. Hexanoyl-CoA + Acetyl-CoA <=> CoA + 3-Oxooctanoyl-CoA (R04747, EC 2.3.1.16). Catalysed by acetyl-CoA acyltransferase 2: 110982367; acetyl-CoA acyltransferase: hadhb; acetyl-CoA acyltransferase 1: 110989318.
21) Hexanoyl-CoA <=> trans-Hex-2-enoyl-CoA. Hexanoyl-CoA + FAD <=> trans-Hex-2-enoyl-CoA + FADH2 (R04751, EC 1.3.3.6, 1.3.8.1, 1.3.8.5, 1.3.8.7). Catalysed by acyl-CoA oxidase: acox1, 110984845, 110984875; butyryl-CoA dehydrogenase: acads (110980734); acyl-CoA dehydrogenase: 110975775; short-chain 2-methylacyl-CoA dehydrogenase: acadsb (110988182).
22) trans-Hex-2-enoyl-CoA <=> (S)-Hydroxyhexanoyl-CoA. (S)-Hydroxyhexanoyl-CoA <=> trans-Hex-2-enoyl-CoA + H2O (R04749, EC 4.2.1.17). Catalysed by enoyl-CoA hydratase: echs1; enoyl-CoA hydratase / 3-hydroxyacyl-CoA dehydrogenase / 3,2-trans-enoyl-CoA isomerase: 110973407; enoyl-CoA hydratase / long-chain 3-hydroxyacyl-CoA dehydrogenase: hadha.
23) (S)-Hydroxyhexanoyl-CoA <=> 3-Oxohexanoyl-CoA. (S)-Hydroxyhexanoyl-CoA + NAD+ <=> 3-Oxohexanoyl-CoA + NADH + H+ (R04748, EC 1.1.1.211, 1.1.1.35). Catalysed by 3-hydroxyacyl-CoA dehydrogenase: hadh; enoyl-CoA hydratase / 3-hydroxyacyl-CoA dehydrogenase / 3,2-trans-enoyl-CoA isomerase: 110973407; enoyl-CoA hydratase / long-chain 3-hydroxyacyl-CoA dehydrogenase: hadha.
24) 3-Oxohexanoyl-CoA <=> Butanoyl-CoA + Acetyl-CoA. Acetyl-CoA + Butanoyl-CoA <=> CoA + 3-Oxohexanoyl-CoA (R01177, EC 2.3.1.16, 2.3.1.9). Catalysed by acetyl-CoA C-acetyltransferase: acat1 (110984634), 110989146; acetyl-CoA acyltransferase 2: 110982367; acetyl-CoA acyltransferase: hadhb; acetyl-CoA acyltransferase 1: 110989318.
25) Butanoyl-CoA <=> Crotonoyl-CoA. Butanoyl-CoA + FAD <=> FADH2 + Crotonoyl-CoA (R01175, EC 1.3.3.6, 1.3.8.1, 1.3.8.7). Catalysed by acyl-CoA oxidase: acox1, 110984845, 110984875; butyryl-CoA dehydrogenase: acads; acyl-CoA dehydrogenase: 110975775; short-chain 2-methylacyl-CoA dehydrogenase: acadsb.
26) Crotonoyl-CoA <=> (S)-3-Hydroxybutanoyl-CoA. (S)-3-Hydroxybutanoyl-CoA <=> Crotonoyl-CoA + H2O (R03026, EC 4.2.1.17). Catalysed by enoyl-CoA hydratase: echs1; enoyl-CoA hydratase / 3-hydroxyacyl-CoA dehydrogenase / 3,2-trans-enoyl-CoA isomerase: 110973407; enoyl-CoA hydratase / long-chain 3-hydroxyacyl-CoA dehydrogenase: hadha.
27) (S)-3-Hydroxybutanoyl-CoA <=> Acetoacetyl-CoA. (S)-3-Hydroxybutanoyl-CoA + NAD+ <=> Acetoacetyl-CoA + NADH + H+ (R01975, EC 1.1.1.35). Catalysed by 3-hydroxyacyl-CoA dehydrogenase: hadh; enoyl-CoA hydratase / 3-hydroxyacyl-CoA dehydrogenase / 3,2-trans-enoyl-CoA isomerase: 110973407.
28) Acetoacetyl-CoA <=> Acetyl-CoA. 2 Acetyl-CoA <=> CoA + Acetoacetyl-CoA (R00238, EC 2.3.1.16, 2.3.1.9). Catalysed by acetyl-CoA C-acetyltransferase: acat1, 110989146; acetyl-CoA acyltransferase 2: 110982367; acetyl-CoA acyltransferase: hadhb; acetyl-CoA acyltransferase 1: 110989318.

## Fatty acid elongation in mitochondria (module M00085, complete in this genome)
1) Acyl-CoA + Acetyl-CoA => 3-Oxoacyl-CoA. Acyl-CoA + Acetyl-CoA <=> CoA + 3-Oxoacyl-CoA (R00391, EC 2.3.1.16). Catalysed by acetyl-CoA acyltransferase 2: 110982367; acetyl-CoA acyltransferase: hadhb.
2) 3-Oxoacyl-CoA => (3S)-3-Hydroxyacyl-CoA. (3S)-3-Hydroxyacyl-CoA + NAD+ <=> 3-Oxoacyl-CoA + NADH + H+ (R01778, EC 1.1.1.211, 1.1.1.35). Catalysed by 3-hydroxyacyl-CoA dehydrogenase: hadh; enoyl-CoA hydratase / long-chain 3-hydroxyacyl-CoA dehydrogenase: hadha.
3) (3S)-3-Hydroxyacyl-CoA => trans-2,3-Dehydroacyl-CoA. (3S)-3-Hydroxyacyl-CoA <=> trans-2,3-Dehydroacyl-CoA + H2O (R02685, EC 4.2.1.17). Catalysed by enoyl-CoA hydratase: echs1; enoyl-CoA hydratase / long-chain 3-hydroxyacyl-CoA dehydrogenase: hadha.
4) trans-2,3-Dehydroacyl-CoA => Acyl-CoA. Acyl-CoA + NADP+ <=> trans-2,3-Dehydroacyl-CoA + NADPH + H+ (R07162, EC 1.3.1.38). Catalysed by mitochondrial enoyl-[acyl-carrier protein] reductase / trans-2-enoyl-CoA reductase: 110978587.
5) From the substrate of step 1: Butanoyl-CoA + Acetyl-CoA <=> 3-Oxohexanoyl-CoA. Reaction R01177 (acat1, 110989146, 110982367, hadhb, 110989318), as in step 24 of module M00087.
6) 3-Oxohexanoyl-CoA <=> (S)-Hydroxyhexanoyl-CoA. Reaction R04748 (hadh, 110973407, hadha), as in step 23 of module M00087.
7) (S)-Hydroxyhexanoyl-CoA <=> trans-Hex-2-enoyl-CoA. Reaction R04749 (echs1, 110973407, hadha), as in step 22 of module M00087.
8) trans-Hex-2-enoyl-CoA <=> Hexanoyl-CoA. trans-Hex-2-enoyl-CoA + NADPH + H+ <=> Hexanoyl-CoA + NADP+ (R06985, EC 1.3.1.38). Catalysed by mitochondrial enoyl-[acyl-carrier protein] reductase / trans-2-enoyl-CoA reductase: 110978587.
9) Hexanoyl-CoA + Acetyl-CoA <=> 3-Oxooctanoyl-CoA. Reaction R04747 (110982367, hadhb, 110989318), as in step 20 of module M00087.
10) 3-Oxooctanoyl-CoA <=> (S)-3-Hydroxyoctanoyl-CoA. Reaction R04745 (hadh, 110973407, hadha), as in step 19 of module M00087.
11) (S)-3-Hydroxyoctanoyl-CoA <=> trans-Oct-2-enoyl-CoA. Reaction R04746 (echs1, 110973407, hadha), as in step 18 of module M00087.
12) trans-Oct-2-enoyl-CoA <=> Octanoyl-CoA. Octanoyl-CoA + NADP+ <=> trans-Oct-2-enoyl-CoA + NADPH + H+ (R03776, EC 1.3.1.38). Catalysed by mitochondrial enoyl-[acyl-carrier protein] reductase / trans-2-enoyl-CoA reductase: 110978587.
13) Octanoyl-CoA + Acetyl-CoA <=> 3-Oxodecanoyl-CoA. Reaction R03778 (110982367, hadhb, 110989318), as in step 16 of module M00087.
14) 3-Oxodecanoyl-CoA <=> (S)-Hydroxydecanoyl-CoA. Reaction R04743 (hadh, 110973407, hadha), as in step 15 of module M00087.
15) (S)-Hydroxydecanoyl-CoA <=> trans-Dec-2-enoyl-CoA. Reaction R04744 (echs1, 110973407, hadha), as in step 14 of module M00087.
16) trans-Dec-2-enoyl-CoA <=> Decanoyl-CoA. Decanoyl-CoA + NADP+ <=> trans-Dec-2-enoyl-CoA + NADPH + H+ (R04753, EC 1.3.1.38). Catalysed by mitochondrial enoyl-[acyl-carrier protein] reductase / trans-2-enoyl-CoA reductase: 110978587.
17) Decanoyl-CoA + Acetyl-CoA <=> 3-Oxododecanoyl-CoA. Reaction R04742 (110982367, hadhb, 110989318), as in step 12 of module M00087.
18) 3-Oxododecanoyl-CoA <=> (S)-3-Hydroxydodecanoyl-CoA. Reaction R04741 (hadh, 110973407, hadha), as in step 11 of module M00087.
19) (S)-3-Hydroxydodecanoyl-CoA <=> 2-trans-Dodecenoyl-CoA. Reaction R04170 (echs1, 110973407, hadha), as in step 10 of module M00087.
20) 2-trans-Dodecenoyl-CoA <=> Lauroyl-CoA. Lauroyl-CoA + NADP+ <=> 2-trans-Dodecenoyl-CoA + NADPH + H+ (R03856, EC 1.3.1.38). Catalysed by mitochondrial enoyl-[acyl-carrier protein] reductase / trans-2-enoyl-CoA reductase: 110978587.
21) Lauroyl-CoA + Acetyl-CoA <=> 3-Oxotetradecanoyl-CoA. Reaction R03858 (110982367, hadhb, 110989318), as in step 8 of module M00087.
22) 3-Oxotetradecanoyl-CoA <=> (S)-3-Hydroxytetradecanoyl-CoA. Reaction R04739 (hadh, 110973407, hadha), as in step 7 of module M00087.
23) (S)-3-Hydroxytetradecanoyl-CoA <=> trans-Tetradec-2-enoyl-CoA. Reaction R04740 (echs1, 110973407, hadha), as in step 6 of module M00087.
24) trans-Tetradec-2-enoyl-CoA <=> Tetradecanoyl-CoA. Tetradecanoyl-CoA + NADP+ <=> trans-Tetradec-2-enoyl-CoA + NADPH + H+ (R03989, EC 1.3.1.38). Catalysed by mitochondrial enoyl-[acyl-carrier protein] reductase / trans-2-enoyl-CoA reductase: 110978587.
25) Tetradecanoyl-CoA + Acetyl-CoA <=> 3-Oxopalmitoyl-CoA. Reaction R03991 (110982367, hadhb, 110989318), as in step 4 of module M00087.
26) 3-Oxopalmitoyl-CoA <=> (S)-3-Hydroxyhexadecanoyl-CoA. Reaction R04737 (hadh, 110973407, hadha), as in step 3 of module M00087.
27) (S)-3-Hydroxyhexadecanoyl-CoA <=> trans-Hexadec-2-enoyl-CoA. Reaction R04738 (echs1, 110973407, hadha), as in step 2 of module M00087.
28) trans-Hexadec-2-enoyl-CoA <=> Palmitoyl-CoA. Palmitoyl-CoA + NADP+ <=> trans-Hexadec-2-enoyl-CoA + NADPH + H+ (R01278, EC 1.3.1.38). Catalysed by mitochondrial enoyl-[acyl-carrier protein] reductase / trans-2-enoyl-CoA reductase: 110978587.

## N-glycan precursor biosynthesis (module M00055, complete in this genome)
1) Dolichyl phosphate <=> N-Acetyl-D-glucosaminyldiphosphodolichol. UDP-N-acetyl-alpha-D-glucosamine + Dolichyl phosphate <=> UMP + N-Acetyl-D-glucosaminyldiphosphodolichol (R05969, EC 2.7.8.15). Catalysed by UDP-N-acetylglucosamine--dolichyl-phosphate N-acetylglucosaminephosphotransferase: 110988344.
2) N-Acetyl-D-glucosaminyldiphosphodolichol <=> N,N'-Chitobiosyldiphosphodolichol. UDP-N-acetyl-D-glucosamine + N-Acetyl-D-glucosaminyldiphosphodolichol <=> UDP + N,N'-Chitobiosyldiphosphodolichol (R05970, EC 2.4.1.141). Catalysed by beta-1,4-N-acetylglucosaminyltransferase: 110976003; beta-1,4-N-acetylglucosaminyltransferase: 110977773.
3) N,N'-Chitobiosyldiphosphodolichol <=> (GlcNAc)2 (Man)1 (PP-Dol)1. GDP-D-mannose + N,N'-Chitobiosyldiphosphodolichol <=> GDP + G00003 (R05972, EC 2.4.1.142). Catalysed by beta-1,4-mannosyltransferase: 110986124.
4) (GlcNAc)2 (Man)1 (PP-Dol)1 <=> (GlcNAc)2 (Man)2 (PP-Dol)1. GDP-D-mannose + G00003 <=> GDP + G00004 (R05973, EC 2.4.1.132). Catalysed by alpha-1,3/alpha-1,6-mannosyltransferase: LOC110977698 (110977698).
5) (GlcNAc)2 (Man)2 (PP-Dol)1 <=> (GlcNAc)2 (Man)3 (PP-Dol)1. GDP-D-mannose + G00004 <=> GDP + G00005 (R06238, EC 2.4.1.257). Catalysed by alpha-1,3/alpha-1,6-mannosyltransferase: LOC110977698.
6) (GlcNAc)2 (Man)3 (PP-Dol)1 <=> (GlcNAc)2 (Man)4 (PP-Dol)1. G00005 + GDP-D-mannose <=> G10526 + GDP (R06127, EC 2.4.1.131). Catalysed by alpha-1,2-mannosyltransferase: alg11 (110979818).
7) (GlcNAc)2 (Man)4 (PP-Dol)1 <=> (GlcNAc)2 (Man)5 (PP-Dol)1. G10526 + GDP-D-mannose <=> G00006 + GDP (R06128, EC 2.4.1.131). Catalysed by alpha-1,2-mannosyltransferase: alg11.
8) (GlcNAc)2 (Man)5 (PP-Dol)1 <=> (GlcNAc)2 (Man)6 (PP-Dol)1. Dolichyl phosphate D-mannose + G00006 <=> Dolichyl phosphate + G10595 (R06258, EC 2.4.1.258). Catalysed by alpha-1,3-mannosyltransferase: alg3 (110978953).
9) (GlcNAc)2 (Man)6 (PP-Dol)1 <=> (GlcNAc)2 (Man)7 (PP-Dol)1. Dolichyl phosphate D-mannose + G10595 <=> Dolichyl phosphate + G10596 (R06259, EC 2.4.1.259). Catalysed by alpha-1,2-mannosyltransferase: alg9 (110974013).
10) (GlcNAc)2 (Man)7 (PP-Dol)1 <=> (GlcNAc)2 (Man)8 (PP-Dol)1. Dolichyl phosphate D-mannose + G10596 <=> Dolichyl phosphate + G10597 (R06260, EC 2.4.1.260). Catalysed by alpha-1,6-mannosyltransferase: alg12 (110974150).
11) (GlcNAc)2 (Man)8 (PP-Dol)1 <=> (GlcNAc)2 (Man)9 (PP-Dol)1. Dolichyl phosphate D-mannose + G10597 <=> Dolichyl phosphate + G00007 (R06261, EC 2.4.1.261). Catalysed by alpha-1,2-mannosyltransferase: alg9.
12) From the substrate of step 1: Dolichyl phosphate <=> Dolichyl beta-D-glucosyl phosphate. UDP-glucose + Dolichyl phosphate <=> UDP + Dolichyl beta-D-glucosyl phosphate (R01005, EC 2.4.1.117). Catalysed by dolichyl-phosphate beta-glucosyltransferase: alg5 (110979824).
13) Dolichyl beta-D-glucosyl phosphate + (GlcNAc)2 (Man)9 (PP-Dol)1 <=> (Glc)1 (GlcNAc)2 (Man)9 (PP-Dol)1. Dolichyl D-glucosyl phosphate + G00007 <=> Dolichyl phosphate + G10598 (R06262, EC 2.4.1.267). Catalysed by alpha-1,3-glucosyltransferase: alg6 (110989378).
14) (Glc)1 (GlcNAc)2 (Man)9 (PP-Dol)1 <=> (Glc)2 (GlcNAc)2 (Man)9 (PP-Dol)1. Dolichyl D-glucosyl phosphate + G10598 <=> Dolichyl phosphate + G10599 (R06263, EC 2.4.1.265). Catalysed by alpha-1,3-glucosyltransferase: alg8 (110973227).
15) (Glc)2 (GlcNAc)2 (Man)9 (PP-Dol)1 <=> (Glc)3 (GlcNAc)2 (Man)9 (PP-Dol)1. Dolichyl D-glucosyl phosphate + G10599 <=> Dolichyl phosphate + G00008 (R06264, EC 2.4.1.256). Catalysed by alpha-1,2-glucosyltransferase: 110974016.

## Citrate cycle (TCA cycle, Krebs cycle) (module M00009, complete in this genome)
1) Acetyl-CoA + Oxaloacetate <=> Citrate. Citrate + CoA <=> Acetyl-CoA + H2O + Oxaloacetate (R00351, EC 2.3.3.1). Catalysed by citrate synthase: cs (110984224).
2) Citrate <=> Isocitrate. Citrate <=> cis-Aconitate + H2O (R01325, EC 4.2.1.3). Catalysed by aconitate hydratase: aco1 (110984525), aco2 (110986141). Then: Isocitrate <=> cis-Aconitate + H2O (R01900, EC 4.2.1.3). Catalysed by aconitate hydratase: aco1, aco2. Alternatively: Citrate <=> Isocitrate (R01324, EC 4.2.1.3). Catalysed by aconitate hydratase: aco1, aco2.
3) Isocitrate <=> 2-Oxoglutarate. Isocitrate + NADP+ <=> Oxalosuccinate + NADPH + H+ (R01899, EC 1.1.1.42). Catalysed by isocitrate dehydrogenase: idh2 (110978102), idh1 (110982381). Then: Oxalosuccinate <=> 2-Oxoglutarate + CO2 (R00268, EC 1.1.1.42). Catalysed by isocitrate dehydrogenase: idh2, idh1. Alternatively: Isocitrate + NADP+ <=> 2-Oxoglutarate + CO2 + NADPH + H+ (R00267, EC 1.1.1.42). Catalysed by isocitrate dehydrogenase: idh2, idh1. Alternatively: Isocitrate + NAD+ <=> 2-Oxoglutarate + CO2 + NADH + H+ (R00709, EC 1.1.1.41). Catalysed by isocitrate dehydrogenase (NAD+): idh3b (110973822), idh3g (110982138), idh3a (110988741).
4) 2-Oxoglutarate + Enzyme N6-(lipoyl)lysine => [Dihydrolipoyllysine-residue succinyltransferase] S-succinyldihydrolipoyllysine. 2-Oxoglutarate + Thiamin diphosphate <=> 3-Carboxy-1-hydroxypropyl-ThPP + CO2 (R00621, EC 1.2.4.2). Catalysed by 2-oxoglutarate dehydrogenase E1 component: 110986840. Then: 3-Carboxy-1-hydroxypropyl-ThPP + Enzyme N6-(lipoyl)lysine <=> [Dihydrolipoyllysine-residue succinyltransferase] S-succinyldihydrolipoyllysine + Thiamin diphosphate (R03316, EC 1.2.4.2). Catalysed by 2-oxoglutarate dehydrogenase E1 component: 110986840. Alternatively: 2-Oxoglutarate + Enzyme N6-(lipoyl)lysine <=> [Dihydrolipoyllysine-residue succinyltransferase] S-succinyldihydrolipoyllysine + CO2 (R01700, EC 1.2.4.2). Catalysed by 2-oxoglutarate dehydrogenase E1 component: 110986840.
5) [Dihydrolipoyllysine-residue succinyltransferase] S-succinyldihydrolipoyllysine => Succinyl-CoA + Enzyme N6-(dihydrolipoyl)lysine. Succinyl-CoA + Enzyme N6-(dihydrolipoyl)lysine <=> CoA + [Dihydrolipoyllysine-residue succinyltransferase] S-succinyldihydrolipoyllysine (R02570, EC 2.3.1.61). Catalysed by 2-oxoglutarate dehydrogenase E2 component (dihydrolipoamide succinyltransferase): dlst (110975163).
6) Enzyme N6-(dihydrolipoyl)lysine <=> Enzyme N6-(lipoyl)lysine. Enzyme N6-(dihydrolipoyl)lysine + NAD+ <=> Enzyme N6-(lipoyl)lysine + NADH + H+ (R07618, EC 1.8.1.4). Catalysed by dihydrolipoyl dehydrogenase: dld (110983680).
7) Succinyl-CoA <=> Succinate. GTP + Succinate + CoA <=> GDP + Orthophosphate + Succinyl-CoA (R00432, EC 6.2.1.4). Catalysed by succinyl-CoA synthetase alpha subunit: 110987889; succinyl-CoA synthetase beta subunit: suclg2 (110974097), sucla2 (110983617). Alternatively: ITP + Succinate + CoA <=> IDP + Orthophosphate + Succinyl-CoA (R00727, EC 6.2.1.4). Catalysed by succinyl-CoA synthetase alpha subunit: 110987889; succinyl-CoA synthetase beta subunit: suclg2, sucla2.
8) Succinate <=> Fumarate. Quinone + Succinate <=> Hydroquinone + Fumarate (R02164, EC 1.3.5.1). Catalysed by succinate dehydrogenase (ubiquinone) flavoprotein subunit: sdha (110986692); succinate dehydrogenase (ubiquinone) iron-sulfur subunit: 110979126; succinate dehydrogenase (ubiquinone) cytochrome b560 subunit: sdhc (110982044); succinate dehydrogenase (ubiquinone) membrane anchor subunit: sdhd (110990396).
9) Fumarate <=> (S)-Malate. (S)-Malate <=> Fumarate + H2O (R01082, EC 4.2.1.2). Catalysed by fumarate hydratase, class I: 110984266; fumarate hydratase, class II: fh (110986325).
10) (S)-Malate <=> Oxaloacetate. (S)-Malate + NAD+ <=> Oxaloacetate + NADH + H+ (R00342, EC 1.1.1.37). Catalysed by malate dehydrogenase: mdh1 (110976738); malate dehydrogenase: 110980666.

## Pentose phosphate pathway (Pentose phosphate cycle) (module M00004, complete in this genome)
1) beta-D-Glucose 6-phosphate <=> D-Glucono-1,5-lactone 6-phosphate. beta-D-Glucose 6-phosphate + NADP+ <=> D-Glucono-1,5-lactone 6-phosphate + NADPH + H+ (R02736, EC 1.1.1.363, 1.1.1.49). Catalysed by glucose-6-phosphate 1-dehydrogenase: g6pd (110990171); hexose-6-phosphate dehydrogenase: h6pd (110983992). Alternatively: beta-D-Glucose 6-phosphate + NAD+ <=> D-Glucono-1,5-lactone 6-phosphate + NADH + H+ (R10907, EC 1.1.1.363). Catalysed by glucose-6-phosphate 1-dehydrogenase: g6pd.
2) D-Glucono-1,5-lactone 6-phosphate <=> 6-Phospho-D-gluconate. D-Glucono-1,5-lactone 6-phosphate + H2O <=> 6-Phospho-D-gluconate (R02035, EC 3.1.1.31). Catalysed by 6-phosphogluconolactonase: pgls (110988397); hexose-6-phosphate dehydrogenase: h6pd.
3) 6-Phospho-D-gluconate <=> D-Ribulose 5-phosphate. 6-Phospho-D-gluconate + NADP+ <=> D-Ribulose 5-phosphate + CO2 + NADPH + H+ (R01528, EC 1.1.1.44). Catalysed by 6-phosphogluconate dehydrogenase: pgd (110989840). Alternatively: 6-Phospho-D-gluconate + NAD+ <=> D-Ribulose 5-phosphate + CO2 + NADH + H+ (R10221, EC 1.1.1.343). Catalysed by 6-phosphogluconate dehydrogenase: pgd.
4) D-Ribulose 5-phosphate <=> D-Xylulose 5-phosphate (R01529, EC 5.1.3.1). Catalysed by ribulose-phosphate 3-epimerase: 110976881.
5) From the product of step 3: D-Ribulose 5-phosphate <=> D-Ribose 5-phosphate. D-Ribose 5-phosphate <=> D-Ribulose 5-phosphate (R01056, EC 5.3.1.6). Catalysed by ribose 5-phosphate isomerase A: rpia (110977080).
6) D-Ribose 5-phosphate + D-Xylulose 5-phosphate <=> Sedoheptulose 7-phosphate + D-Glyceraldehyde 3-phosphate. Sedoheptulose 7-phosphate + D-Glyceraldehyde 3-phosphate <=> D-Ribose 5-phosphate + D-Xylulose 5-phosphate (R01641, EC 2.2.1.1). Catalysed by transketolase: 110985630.
7) Sedoheptulose 7-phosphate + D-Glyceraldehyde 3-phosphate <=> D-Erythrose 4-phosphate + D-Fructose 6-phosphate (R08575, EC 2.2.1.2). Catalysed by transaldolase: 110989775, 110991049.
8) D-Erythrose 4-phosphate + D-Xylulose 5-phosphate <=> D-Fructose 6-phosphate + D-Glyceraldehyde 3-phosphate. D-Fructose 6-phosphate + D-Glyceraldehyde 3-phosphate <=> D-Erythrose 4-phosphate + D-Xylulose 5-phosphate (R01067, EC 2.2.1.1). Catalysed by transketolase: 110985630.
9) D-Fructose 6-phosphate <=> alpha-D-Glucose 6-phosphate. alpha-D-Glucose 6-phosphate <=> D-Fructose 6-phosphate (R13199, EC 5.3.1.9). Catalysed by glucose-6-phosphate isomerase: 110980122.
10) alpha-D-Glucose 6-phosphate <=> beta-D-Glucose 6-phosphate (R02739, EC 5.1.3.15, 5.3.1.9). Catalysed by glucose-6-phosphate 1-epimerase: 110987576; glucose-6-phosphate isomerase: 110980122.

## Glycolysis (Embden-Meyerhof pathway), glucose => pyruvate (module M00001, complete in this genome)
1) alpha-D-Glucose <=> alpha-D-Glucose 6-phosphate. ATP + alpha-D-Glucose <=> ADP + alpha-D-Glucose 6-phosphate (R01786, EC 2.7.1.1). Catalysed by hexokinase: 110979928, gck (110983098). Alternatively: alpha-D-Glucose + ADP <=> alpha-D-Glucose 6-phosphate + AMP (R09085, EC 2.7.1.147). Catalysed by ADP-dependent glucokinase: 110982882, adpgk (110987693).
2) alpha-D-Glucose 6-phosphate <=> D-Fructose 6-phosphate. Reaction R13199 (110980122), as in step 9 of module M00004.
3) D-Fructose 6-phosphate <=> D-Fructose 1,6-bisphosphate. ATP + D-Fructose 6-phosphate <=> ADP + D-Fructose 1,6-bisphosphate (R00756, EC 2.7.1.11). Catalysed by 6-phosphofructokinase 1: 110979578.
4) D-Fructose 1,6-bisphosphate <=> Glycerone phosphate + D-Glyceraldehyde 3-phosphate (R01068, EC 4.1.2.13). Catalysed by fructose-bisphosphate aldolase, class I: 110976983.
5) Glycerone phosphate <=> D-Glyceraldehyde 3-phosphate. D-Glyceraldehyde 3-phosphate <=> Glycerone phosphate (R01015, EC 5.3.1.1). Catalysed by triosephosphate isomerase (TIM): 110979122.
6) D-Glyceraldehyde 3-phosphate <=> 3-Phospho-D-glyceroyl phosphate. D-Glyceraldehyde 3-phosphate + Orthophosphate + NAD+ <=> 3-Phospho-D-glyceroyl phosphate + NADH + H+ (R01061, EC 1.2.1.12). Catalysed by glyceraldehyde 3-phosphate dehydrogenase (phosphorylating): 110985127.
7) 3-Phospho-D-glyceroyl phosphate <=> 3-Phospho-D-glycerate. ATP + 3-Phospho-D-glycerate <=> ADP + 3-Phospho-D-glyceroyl phosphate (R01512, EC 2.7.2.3). Catalysed by phosphoglycerate kinase: 110980434.
8) 3-Phospho-D-glycerate <=> 2-Phospho-D-glycerate. 2-Phospho-D-glycerate <=> 3-Phospho-D-glycerate (R01518, EC 5.4.2.12). Catalysed by 2,3-bisphosphoglycerate-independent phosphoglycerate mutase: 110981255.
9) 2-Phospho-D-glycerate <=> Phosphoenolpyruvate. 2-Phospho-D-glycerate <=> Phosphoenolpyruvate + H2O (R00658, EC 4.2.1.11). Catalysed by enolase 1/2/3: 110978965; enolase 4: eno4 (110990349).
10) Phosphoenolpyruvate <=> Pyruvate. ATP + Pyruvate <=> ADP + Phosphoenolpyruvate (R00200, EC 2.7.1.40). Catalysed by pyruvate kinase: LOC110987278 (110987278).

## De novo purine biosynthesis, PRPP + glutamine => IMP (module M00048, complete in this genome)
1) 5-Phospho-alpha-D-ribose 1-diphosphate + L-Glutamine <=> 5-Phosphoribosylamine. 5-Phosphoribosylamine + Diphosphate + L-Glutamate <=> L-Glutamine + 5-Phospho-alpha-D-ribose 1-diphosphate + H2O (R01072, EC 2.4.2.14). Catalysed by amidophosphoribosyltransferase: 110988625.
2) 5-Phosphoribosylamine <=> 5'-Phosphoribosylglycinamide. ATP + 5-Phosphoribosylamine + Glycine <=> ADP + Orthophosphate + 5'-Phosphoribosylglycinamide (R04144, EC 6.3.4.13). Catalysed by phosphoribosylamine--glycine ligase / phosphoribosylglycinamide formyltransferase / phosphoribosylformylglycinamidine cyclo-ligase: gart (110974915).
3) 5'-Phosphoribosylglycinamide <=> 5'-Phosphoribosyl-N-formylglycinamide. 10-Formyltetrahydrofolate + 5'-Phosphoribosylglycinamide <=> Tetrahydrofolate + 5'-Phosphoribosyl-N-formylglycinamide (R04325, EC 2.1.2.2). Catalysed by phosphoribosylamine--glycine ligase / phosphoribosylglycinamide formyltransferase / phosphoribosylformylglycinamidine cyclo-ligase: gart.
4) 5'-Phosphoribosyl-N-formylglycinamide <=> 2-(Formamido)-N1-(5'-phosphoribosyl)acetamidine. ATP + 5'-Phosphoribosyl-N-formylglycinamide + L-Glutamine + H2O <=> ADP + Orthophosphate + 2-(Formamido)-N1-(5'-phosphoribosyl)acetamidine + L-Glutamate (R04463, EC 6.3.5.3). Catalysed by phosphoribosylformylglycinamidine synthase: pfas (110989801).
5) 2-(Formamido)-N1-(5'-phosphoribosyl)acetamidine <=> Aminoimidazole ribotide. ATP + 2-(Formamido)-N1-(5'-phosphoribosyl)acetamidine <=> ADP + Orthophosphate + Aminoimidazole ribotide (R04208, EC 6.3.3.1). Catalysed by phosphoribosylamine--glycine ligase / phosphoribosylglycinamide formyltransferase / phosphoribosylformylglycinamidine cyclo-ligase: gart.
6) Aminoimidazole ribotide <=> 5-Carboxyamino-1-(5-phospho-D-ribosyl)imidazole. Reaction R07404. No gene is listed for this step.
7) 5-Carboxyamino-1-(5-phospho-D-ribosyl)imidazole <=> 1-(5-Phospho-D-ribosyl)-5-amino-4-imidazolecarboxylate. Reaction R07405. No gene is listed for this step.
Alternative to steps 6-7: Aminoimidazole ribotide <=> 1-(5-Phospho-D-ribosyl)-5-amino-4-imidazolecarboxylate. 1-(5-Phospho-D-ribosyl)-5-amino-4-imidazolecarboxylate <=> Aminoimidazole ribotide + CO2 (R04209, EC 4.1.1.21). Catalysed by phosphoribosylaminoimidazole carboxylase / phosphoribosylaminoimidazole-succinocarboxamide synthase: paics (110988626).
8) 1-(5-Phospho-D-ribosyl)-5-amino-4-imidazolecarboxylate <=> 1-(5'-Phosphoribosyl)-5-amino-4-(N-succinocarboxamide)-imidazole. ATP + 1-(5-Phospho-D-ribosyl)-5-amino-4-imidazolecarboxylate + L-Aspartate <=> ADP + Orthophosphate + 1-(5'-Phosphoribosyl)-5-amino-4-(N-succinocarboxamide)-imidazole (R04591, EC 6.3.2.6). Catalysed by phosphoribosylaminoimidazole carboxylase / phosphoribosylaminoimidazole-succinocarboxamide synthase: paics.
9) 1-(5'-Phosphoribosyl)-5-amino-4-(N-succinocarboxamide)-imidazole <=> 1-(5'-Phosphoribosyl)-5-amino-4-imidazolecarboxamide. 1-(5'-Phosphoribosyl)-5-amino-4-(N-succinocarboxamide)-imidazole <=> Fumarate + 1-(5'-Phosphoribosyl)-5-amino-4-imidazolecarboxamide (R04559, EC 4.3.2.2). Catalysed by adenylosuccinate lyase: 110980289.
10) 1-(5'-Phosphoribosyl)-5-amino-4-imidazolecarboxamide <=> 1-(5'-Phosphoribosyl)-5-formamido-4-imidazolecarboxamide. 10-Formyltetrahydrofolate + 1-(5'-Phosphoribosyl)-5-amino-4-imidazolecarboxamide <=> Tetrahydrofolate + 1-(5'-Phosphoribosyl)-5-formamido-4-imidazolecarboxamide (R04560, EC 2.1.2.3). Catalysed by phosphoribosylaminoimidazolecarboxamide formyltransferase / IMP cyclohydrolase: atic (110974587).
11) 1-(5'-Phosphoribosyl)-5-formamido-4-imidazolecarboxamide <=> IMP. IMP + H2O <=> 1-(5'-Phosphoribosyl)-5-formamido-4-imidazolecarboxamide (R01127, EC 3.5.4.10). Catalysed by phosphoribosylaminoimidazolecarboxamide formyltransferase / IMP cyclohydrolase: atic.

## Lysine degradation, lysine => saccharopine => acetoacetyl-CoA (module M00032, complete in this genome)
1) L-Lysine <=> N6-(L-1,3-Dicarboxypropyl)-L-lysine. N6-(L-1,3-Dicarboxypropyl)-L-lysine + NADP+ + H2O <=> L-Lysine + 2-Oxoglutarate + NADPH + H+ (R00716, EC 1.5.1.8). Catalysed by alpha-aminoadipic semialdehyde synthase: aass (110989169).
2) N6-(L-1,3-Dicarboxypropyl)-L-lysine <=> L-2-Aminoadipate 6-semialdehyde. N6-(L-1,3-Dicarboxypropyl)-L-lysine + NAD+ + H2O <=> L-Glutamate + L-2-Aminoadipate 6-semialdehyde + NADH + H+ (R02313, EC 1.5.1.9). Catalysed by alpha-aminoadipic semialdehyde synthase: aass.
3) L-2-Aminoadipate 6-semialdehyde <=> L-2-Aminoadipate. L-2-Aminoadipate 6-semialdehyde + NAD+ + H2O <=> L-2-Aminoadipate + NADH + H+ (R03102, EC 1.2.1.31). Catalysed by aldehyde dehydrogenase family 7 member A1: aldh7a1 (110981183). Alternatively: L-2-Aminoadipate 6-semialdehyde + NADP+ + H2O <=> L-2-Aminoadipate + NADPH + H+ (R03103, EC 1.2.1.31). Catalysed by aldehyde dehydrogenase family 7 member A1: aldh7a1.
4) L-2-Aminoadipate <=> 2-Oxoadipate. L-2-Aminoadipate + 2-Oxoglutarate <=> 2-Oxoadipate + L-Glutamate (R01939, EC 2.6.1.39). Catalysed by kynurenine/2-aminoadipate aminotransferase: 110975863, 110980482.
